lipid IVA biosynthesis in Bacteroides thetaiotaomicron
Subsystem of Generated by homology with MetaCyc database (JunGeng/Microbiota-D3), a genome-scale metabolic model of Bacteroides thetaiotaomicron. It holds 4 reactions and 5 genes.

1. UDP-N-acetylglucosamine acyltransferase (UDPNACETYLGLUCOSAMACYLTRANS-RXN), EC 2.3.1.129
   HMA + UDP-N-acetyl-alpha-D-glucosamine → Acyl carrier protein + UDP-3-O-[(3R)-3-hydroxymyristoyl]-N-acetyl-alpha-D-glucosamine  (system)
   Genes: NP_812248.1 or NP_813116.1

2. UDP-3-O-acyl-N-acetylglucosamine deacetylase (UDPACYLGLCNACDEACETYL-RXN), EC 3.5.1.108
   UDP-3-O-[(3R)-3-hydroxymyristoyl]-N-acetyl-alpha-D-glucosamine + H2O → acetate + UDP-3-O-(3-hydroxymyristoyl)-alpha-D-glucosamine  (system)
   Genes: NP_813117.1

3. UDP-3-O-(3-hydroxymyristoyl)glucosamine N-acyltransferase (UDPHYDROXYMYRGLUCOSAMNACETYLTRANS-RXN), EC 2.3.1.191
   HMA + UDP-3-O-(3-hydroxymyristoyl)-alpha-D-glucosamine → Acyl carrier protein + UDP-2-N,3-O-bis[(3R)-3-hydroxytetradecanoyl]-alpha-D-glucosamine + H+  (system)
   Genes: NP_813118.1

4. lipid A disaccharide synthase (LIPIDADISACCHARIDESYNTH-RXN), EC 2.4.1.182
   lipid X + UDP-2-N,3-O-bis[(3R)-3-hydroxytetradecanoyl]-alpha-D-glucosamine → lipid A disaccharide (E. coli) + H+ + UDP  (system)
   Genes: NP_812915.1